One subsystem of Azotobacter vinelandii CA (jmcamza/biotech-strains-gems), a genome-scale metabolic model of Azotobacter vinelandii CA: 155 reactions and 93 genes (part 2 of 2).
The model file names no subsystems; reactions are grouped by the subsystem or pathway that their identifiers have in BiGG, VMH, KEGG or MetaCyc, so a group may be only a fragment of its pathway.

87. Nitrate transport via ABC system (periplasm), EC 3.6.3.26
   ATP [cytosol] + H2O [cytosol] + Nitrate [periplasm] => ADP [cytosol] + H+ [cytosol] + Nitrate [cytosol] + Phosphate [cytosol]
   Genes: ACZ5DL_RS13345 [WP_012700788_1] and WP_012700932.1

88. Oxaloacetate transport via proton symport 2 H  periplasm
   2 H+ [periplasm] + Oxaloacetate [periplasm] => 2 H+ [cytosol] + Oxaloacetate [cytosol]
   Genes: ACZ5DL_RS09020 [WP_012701670_1] or ACZ5DL_RS08055 [WP_012701864_1]

89. Orotate transport via proton symport (2 H) (periplasm)
   2 H+ [periplasm] + Orotate [periplasm] => 2 H+ [cytosol] + Orotate [cytosol]
   Genes: ACZ5DL_RS09020 [WP_012701670_1] or ACZ5DL_RS08055 [WP_012701864_1]

90. Phosphatidate transport via ABC system (n-C12:0, periplasm)
   ATP [cytosol] + H2O [cytosol] + 1,2-didodecanoyl-sn-glycerol 3-phosphate [cytosol] => ADP [cytosol] + H+ [cytosol] + Phosphate [cytosol] + 1,2-didodecanoyl-sn-glycerol 3-phosphate [periplasm]
   Genes: ACZ5DL_RS18080 [WP_012699845_1] or WP_012700536.1

91. Phosphatidate transport via ABC system (n-C14:0, periplasm)
   ATP [cytosol] + H2O [cytosol] + 1,2-ditetradecanoyl-sn-glycerol 3-phosphate [cytosol] => ADP [cytosol] + H+ [cytosol] + Phosphate [cytosol] + 1,2-ditetradecanoyl-sn-glycerol 3-phosphate [periplasm]
   Genes: ACZ5DL_RS18080 [WP_012699845_1] or WP_012700536.1

92. Phosphatidate transport via ABC system (n-C14:1, periplasm)
   ATP [cytosol] + H2O [cytosol] + 1,2-ditetradec-7-enoyl-sn-glycerol 3-phosphate [cytosol] => ADP [cytosol] + H+ [cytosol] + Phosphate [cytosol] + 1,2-ditetradec-7-enoyl-sn-glycerol 3-phosphate [periplasm]
   Genes: ACZ5DL_RS18080 [WP_012699845_1] or WP_012700536.1

93. Phosphatidate transport via ABC system (n-C16:0, periplasm)
   ATP [cytosol] + H2O [cytosol] + 1,2-dihexadecanoyl-sn-glycerol 3-phosphate [cytosol] => ADP [cytosol] + H+ [cytosol] + Phosphate [cytosol] + 1,2-dihexadecanoyl-sn-glycerol 3-phosphate [periplasm]
   Genes: ACZ5DL_RS18080 [WP_012699845_1] or WP_012700536.1

94. Phosphatidate transport via ABC system (n-C16:1, periplasm)
   ATP [cytosol] + H2O [cytosol] + 1,2-dihexadec-9-enoyl-sn-glycerol 3-phosphate [cytosol] => ADP [cytosol] + H+ [cytosol] + Phosphate [cytosol] + 1,2-dihexadec-9-enoyl-sn-glycerol 3-phosphate [periplasm]
   Genes: ACZ5DL_RS18080 [WP_012699845_1] or WP_012700536.1

95. Phosphatidate transport via ABC system (n-C18:0, periplasm)
   ATP [cytosol] + H2O [cytosol] + 1,2-dioctadecanoyl-sn-glycerol 3-phosphate [cytosol] => ADP [cytosol] + H+ [cytosol] + Phosphate [cytosol] + 1,2-dioctadecanoyl-sn-glycerol 3-phosphate [periplasm]
   Genes: ACZ5DL_RS18080 [WP_012699845_1] or WP_012700536.1

96. Phosphatidate transport via ABC system (n-C18:1, periplasm)
   ATP [cytosol] + H2O [cytosol] + 1,2-dioctadec-11-enoyl-sn-glycerol 3-phosphate [cytosol] => ADP [cytosol] + H+ [cytosol] + Phosphate [cytosol] + 1,2-dioctadec-11-enoyl-sn-glycerol 3-phosphate [periplasm]
   Genes: ACZ5DL_RS18080 [WP_012699845_1] or WP_012700536.1

97. Phenylacetic acid transport via sodium symport MSF
   Sodium [periplasm] + Phenylacetic acid [periplasm] <=> Sodium [cytosol] + Phenylacetic acid [cytosol]
   Genes: ACZ5DL_RS07240 [WP_012702032_1]

98. Phosphatidylethanolamine transport via ABC system (n-C12:0, periplasm)
   ATP [cytosol] + H2O [cytosol] + Phosphatidylethanolamine (didodecanoyl, n-C12:0) [cytosol] => ADP [cytosol] + H+ [cytosol] + Phosphate [cytosol] + Phosphatidylethanolamine (didodecanoyl, n-C12:0) [periplasm]
   Genes: ACZ5DL_RS18080 [WP_012699845_1] or WP_012700536.1 or msbA [WP_012702955_1]

99. Phosphatidylethanolamine transport via ABC system (n-C14:0, periplasm)
   ATP [cytosol] + H2O [cytosol] + Phosphatidylethanolamine (ditetradecanoyl, n-C14:0) [cytosol] => ADP [cytosol] + H+ [cytosol] + Phosphate [cytosol] + Phosphatidylethanolamine (ditetradecanoyl, n-C14:0) [periplasm]
   Genes: ACZ5DL_RS18080 [WP_012699845_1] or WP_012700536.1

100. Phosphatidylethanolamine transport via ABC system (n-C14:1, periplasm)
   ATP [cytosol] + H2O [cytosol] + Phosphatidylethanolamine (ditetradec-7-enoyl, n-C14:1) [cytosol] => ADP [cytosol] + H+ [cytosol] + Phosphate [cytosol] + Phosphatidylethanolamine (ditetradec-7-enoyl, n-C14:1) [periplasm]
   Genes: ACZ5DL_RS18080 [WP_012699845_1] or WP_012700536.1

101. Phosphatidylethanolamine transport via ABC system (n-C16:0, periplasm)
   ATP [cytosol] + H2O [cytosol] + Phosphatidylethanolamine (dihexadecanoyl, n-C16:0) [cytosol] => ADP [cytosol] + H+ [cytosol] + Phosphate [cytosol] + Phosphatidylethanolamine (dihexadecanoyl, n-C16:0) [periplasm]
   Genes: ACZ5DL_RS18080 [WP_012699845_1] or WP_012700536.1 or msbA [WP_012702955_1]

102. Phosphatidylethanolamine transport via ABC system (n-C16:1, periplasm)
   ATP [cytosol] + H2O [cytosol] + Phosphatidylethanolamine (dihexadec-9enoyl, n-C16:1) [cytosol] => ADP [cytosol] + H+ [cytosol] + Phosphate [cytosol] + Phosphatidylethanolamine (dihexadec-9enoyl, n-C16:1) [periplasm]
   Genes: ACZ5DL_RS18080 [WP_012699845_1] or WP_012700536.1 or msbA [WP_012702955_1]

103. Phosphatidylethanolamine transport via ABC system (n-C18:0, periplasm)
   ATP [cytosol] + H2O [cytosol] + Phosphatidylethanolamine (dioctadecanoyl, n-C18:0) [cytosol] => ADP [cytosol] + H+ [cytosol] + Phosphate [cytosol] + Phosphatidylethanolamine (dioctadecanoyl, n-C18:0) [periplasm]
   Genes: ACZ5DL_RS18080 [WP_012699845_1] or WP_012700536.1 or msbA [WP_012702955_1]

104. Phosphatidylethanolamine transport via ABC system (n-C18:1, periplasm)
   ATP [cytosol] + H2O [cytosol] + Phosphatidylethanolamine (dioctadec-11-enoyl, n-C18:1) [cytosol] => ADP [cytosol] + H+ [cytosol] + Phosphate [cytosol] + Phosphatidylethanolamine (dioctadec-11-enoyl, n-C18:1) [periplasm]
   Genes: ACZ5DL_RS18080 [WP_012699845_1] or WP_012700536.1 or msbA [WP_012702955_1]

105. Phosphatidylglycerol transport via ABC system (n-C12:0, periplasm)
   ATP [cytosol] + H2O [cytosol] + Phosphatidylglycerol (didodecanoyl, n-C12:0) [cytosol] => ADP [cytosol] + H+ [cytosol] + Phosphate [cytosol] + Phosphatidylglycerol (didodecanoyl, n-C12:0) [periplasm]
   Genes: ACZ5DL_RS18080 [WP_012699845_1] or WP_012700536.1

106. Phosphatidylglycerol transport via ABC system (n-C14:0, periplasm)
   ATP [cytosol] + H2O [cytosol] + Phosphatidylglycerol (ditetradecanoyl, n-C14:0) [cytosol] => ADP [cytosol] + H+ [cytosol] + Phosphate [cytosol] + Phosphatidylglycerol (ditetradecanoyl, n-C14:0) [periplasm]
   Genes: ACZ5DL_RS18080 [WP_012699845_1] or WP_012700536.1

107. Phosphatidylglycerol transport via ABC system (n-C14:1, periplasm)
   ATP [cytosol] + H2O [cytosol] + Phosphatidylglycerol (ditetradec-7-enoyl, n-C14:1) [cytosol] => ADP [cytosol] + H+ [cytosol] + Phosphate [cytosol] + Phosphatidylglycerol (ditetradec-7-enoyl, n-C14:1) [periplasm]
   Genes: ACZ5DL_RS18080 [WP_012699845_1] or WP_012700536.1

108. Phosphatidylglycerol transport via ABC system (n-C16:0, periplasm)
   ATP [cytosol] + H2O [cytosol] + Phosphatidylglycerol (dihexadecanoyl, n-C16:0) [cytosol] => ADP [cytosol] + H+ [cytosol] + Phosphate [cytosol] + Phosphatidylglycerol (dihexadecanoyl, n-C16:0) [periplasm]
   Genes: ACZ5DL_RS18080 [WP_012699845_1] or WP_012700536.1

109. Phosphatidylglycerol transport via ABC system (n-C16:1, periplasm)
   ATP [cytosol] + H2O [cytosol] + Phosphatidylglycerol (dihexadec-9-enoyl, n-C16:1) [cytosol] => ADP [cytosol] + H+ [cytosol] + Phosphate [cytosol] + Phosphatidylglycerol (dihexadec-9-enoyl, n-C16:1) [periplasm]
   Genes: ACZ5DL_RS18080 [WP_012699845_1] or WP_012700536.1

110. Phosphatidylglycerol transport via ABC system (n-C18:0, periplasm)
   ATP [cytosol] + H2O [cytosol] + Phosphatidylglycerol (dioctadecanoyl, n-C18:0) [cytosol] => ADP [cytosol] + H+ [cytosol] + Phosphate [cytosol] + Phosphatidylglycerol (dioctadecanoyl, n-C18:0) [periplasm]
   Genes: ACZ5DL_RS18080 [WP_012699845_1] or WP_012700536.1

111. Phosphatidylglycerol transport via ABC system (n-C18:1, periplasm)
   ATP [cytosol] + H2O [cytosol] + Phosphatidylglycerol (dioctadec-11-enoyl, n-C18:1) [cytosol] => ADP [cytosol] + H+ [cytosol] + Phosphate [cytosol] + Phosphatidylglycerol (dioctadec-11-enoyl, n-C18:1) [periplasm]
   Genes: ACZ5DL_RS18080 [WP_012699845_1] or WP_012700536.1

112. Phosphatidylglycerophosphate transport via ABC system (n-C12:0, periplasm)
   ATP [cytosol] + H2O [cytosol] + Phosphatidylglycerophosphate (didodecanoyl, n-C12:0) [cytosol] => ADP [cytosol] + H+ [cytosol] + Phosphate [cytosol] + Phosphatidylglycerophosphate (didodecanoyl, n-C12:0) [periplasm]
   Genes: ACZ5DL_RS18080 [WP_012699845_1] or WP_012700536.1 or msbA [WP_012702955_1]

113. Phosphatidylglycerophosphate transport via ABC system (n-C14:0, periplasm)
   ATP [cytosol] + H2O [cytosol] + Phosphatidylglycerophosphate (ditetradecanoyl, n-C14:0) [cytosol] => ADP [cytosol] + H+ [cytosol] + Phosphate [cytosol] + Phosphatidylglycerophosphate (ditetradecanoyl, n-C14:0) [periplasm]
   Genes: ACZ5DL_RS18080 [WP_012699845_1] or WP_012700536.1

114. Phosphatidylglycerophosphate transport via ABC system (n-C14:1, periplasm)
   ATP [cytosol] + H2O [cytosol] + Phosphatidylglycerophosphate (ditetradec-7-enoyl, n-C14:1) [cytosol] => ADP [cytosol] + H+ [cytosol] + Phosphate [cytosol] + Phosphatidylglycerophosphate (ditetradec-7-enoyl, n-C14:1) [periplasm]
   Genes: ACZ5DL_RS18080 [WP_012699845_1] or WP_012700536.1

115. Phosphatidylglycerophosphate transport via ABC system (n-C16:0, periplasm)
   ATP [cytosol] + H2O [cytosol] + Phosphatidylglycerophosphate (dihexadecanoyl, n-C16:0) [cytosol] => ADP [cytosol] + H+ [cytosol] + Phosphate [cytosol] + Phosphatidylglycerophosphate (dihexadecanoyl, n-C16:0) [periplasm]
   Genes: ACZ5DL_RS18080 [WP_012699845_1] or WP_012700536.1 or msbA [WP_012702955_1]

116. Phosphatidylglycerophosphate transport via ABC system (n-C16:1, periplasm)
   ATP [cytosol] + H2O [cytosol] + Phosphatidylglycerophosphate (dihexadec-9-enoyl, n-C16:1) [cytosol] => ADP [cytosol] + H+ [cytosol] + Phosphate [cytosol] + Phosphatidylglycerophosphate (dihexadec-9-enoyl, n-C16:1) [periplasm]
   Genes: ACZ5DL_RS18080 [WP_012699845_1] or WP_012700536.1 or msbA [WP_012702955_1]

117. Phosphatidylglycerophosphate transport via ABC system (n-C18:0, periplasm)
   ATP [cytosol] + H2O [cytosol] + Phosphatidylglycerophosphate (dioctadecanoyl, n-C18:0) [cytosol] => ADP [cytosol] + H+ [cytosol] + Phosphate [cytosol] + Phosphatidylglycerophosphate (dioctadecanoyl, n-C18:0) [periplasm]
   Genes: ACZ5DL_RS18080 [WP_012699845_1] or WP_012700536.1 or msbA [WP_012702955_1]

118. Phosphatidylglycerophosphate transport via ABC system (n-C18:1, periplasm)
   ATP [cytosol] + H2O [cytosol] + Phosphatidylglycerophosphate (dioctadec-11-enoyl, n-C18:1) [cytosol] => ADP [cytosol] + H+ [cytosol] + Phosphate [cytosol] + Phosphatidylglycerophosphate (dioctadec-11-enoyl, n-C18:1) [periplasm]
   Genes: ACZ5DL_RS18080 [WP_012699845_1] or WP_012700536.1 or msbA [WP_012702955_1]

119. L-phenylalanine reversible transport via proton symport (periplasm)
   H+ [periplasm] + L-Phenylalanine [periplasm] <=> H+ [cytosol] + L-Phenylalanine [cytosol]
   Genes: ACZ5DL_RS10085 [WP_012701455_1]

120. Na+/Propionate symporter (periplasm)
   Sodium [periplasm] + Propionate (n-C3:0) [periplasm] => Sodium [cytosol] + Propionate (n-C3:0) [cytosol]

121. 3-phenylpropionate transport via proton symport, reversible (periplasm)
   H+ [periplasm] + Phenylpropanoate [periplasm] <=> H+ [cytosol] + Phenylpropanoate [cytosol]
   Genes: ACZ5DL_RS12530 [WP_072432541_1]

122. L-Prolinylglycine (Pro-Gly) transport via ABC system (periplasm)
   ATP [cytosol] + H2O [cytosol] + L-Prolinylglycine [periplasm] => ADP [cytosol] + H+ [cytosol] + Phosphate [cytosol] + L-Prolinylglycine [cytosol]
   Genes: (ACZ5DL_RS17850 [WP_012699895_1] and ACZ5DL_RS17845 [WP_012699896_1] and ACZ5DL_RS17840 [WP_012699897_1] and ACZ5DL_RS17835 [WP_012699898_1] and ACZ5DL_RS17830 [WP_012699899_1]) or (ACZ5DL_RS17850 [WP_012699895_1] and ACZ5DL_RS17845 [WP_012699896_1] and ACZ5DL_RS17840 [WP_012699897_1] and ACZ5DL_RS17830 [WP_012699899_1] and ACZ5DL_RS09790 [WP_012701519_1])

123. L-proline reversible transport via proton symport (periplasm)
   H+ [periplasm] + L-Proline [periplasm] <=> H+ [cytosol] + L-Proline [cytosol]
   Genes: ACZ5DL_RS24465 [WP_012703502_1]

124. Putrescine transport via ABC system (periplasm), EC 3.6.3.31
   ATP [cytosol] + H2O [cytosol] + Putrescine [periplasm] => ADP [cytosol] + H+ [cytosol] + Phosphate [cytosol] + Putrescine [cytosol]
   Genes: WP_012700734.1 or (ACZ5DL_RS00655 [WP_012703335_1] and ACZ5DL_RS00650 [WP_012703336_1] and ACZ5DL_RS00645 [WP_012703337_1] and WP_012703338.1) or (ACZ5DL_RS00655 [WP_012703335_1] and ACZ5DL_RS00650 [WP_012703336_1] and ACZ5DL_RS00645 [WP_012703337_1] and ACZ5DL_RS00600 [WP_012703347_1])

125. P XYLtpp
   P-methyltoluene [periplasm] <=> P-methyltoluene [cytosol]

126. D-ribose transport via ABC system (periplasm), EC 3.6.3.17
   ATP [cytosol] + H2O [cytosol] + D-Ribose [periplasm] => ADP [cytosol] + H+ [cytosol] + Phosphate [cytosol] + D-Ribose [cytosol]
   Genes: ACZ5DL_RS13290 [WP_012700800_1]

127. Salmochelin S4 transport via ABC system periplasm
   ATP [cytosol] + H2O [cytosol] + Salmochelin-S4 [cytosol] => ADP [cytosol] + H+ [cytosol] + Phosphate [cytosol] + Salmochelin-S4 [periplasm]
   Genes: ACZ5DL_RS16060 [WP_012700254_1]

128. Spermidine transport out via proton antiport (periplasm)
   Spermidine [cytosol] + H+ [periplasm] => H+ [cytosol] + Spermidine [periplasm]
   Genes: ACZ5DL_RS23250 [WP_041807485_1]

129. Sulfoacetate transport via ABC system (periplasm)
   ATP [cytosol] + H2O [cytosol] + Sulfoacetate [periplasm] => ADP [cytosol] + H+ [cytosol] + Phosphate [cytosol] + Sulfoacetate [cytosol]
   Genes: (ACZ5DL_RS13510 [WP_012700759_1] and ACZ5DL_RS13470 [WP_012700767_1] and WP_085930868.1) or (ACZ5DL_RS13470 [WP_012700767_1] and ACZ5DL_RS09895 [WP_012701495_1] and ssuC [WP_012701600_1]) or (ACZ5DL_RS13470 [WP_012700767_1] and ACZ5DL_RS09895 [WP_012701495_1] and WP_085930868.1) or (ACZ5DL_RS13470 [WP_012700767_1] and ssuB [WP_012701599_1] and ssuC [WP_012701600_1]) or (ACZ5DL_RS13470 [WP_012700767_1] and ssuB [WP_012701599_1] and WP_085930868.1) or (ACZ5DL_RS13380 [WP_012700781_1] and ACZ5DL_RS09895 [WP_012701495_1] and WP_085930868.1)

130. T4HCINNM transport via diffusion  periplasm
   Trans 4 Hydroxycinnamate [periplasm] <=> Trans 4 Hydroxycinnamate [cytosol]

131. D Tartrate facilitated transport periplasm
   D-tartrate [periplasm] <=> D-tartrate [cytosol]

132. Taurine transport via ABC system (periplasm), EC 3.6.3.36
   ATP [cytosol] + H2O [cytosol] + Taurine [periplasm] => ADP [cytosol] + H+ [cytosol] + Phosphate [cytosol] + Taurine [cytosol]
   Genes: ssuB [WP_012701599_1] and ssuC [WP_012701600_1] and ACZ5DL_RS09365 [WP_012701602_1]

133. L-threonine transport via ABC system (periplasm)
   ATP [cytosol] + H2O [cytosol] + L-Threonine [periplasm] => ADP [cytosol] + H+ [cytosol] + Phosphate [cytosol] + L-Threonine [cytosol]
   Genes: ACZ5DL_RS14435 [WP_012700579_1] and livG [WP_012700580_1] and ACZ5DL_RS14425 [WP_012700581_1] and livH [WP_012700582_1] and ACZ5DL_RS14415 [WP_012700583_1]

134. L-tyrosine reversible transport via proton symport (periplasm)
   H+ [periplasm] + L-Tyrosine [periplasm] <=> H+ [cytosol] + L-Tyrosine [cytosol]
   Genes: ACZ5DL_RS10085 [WP_012701455_1]

135. UHBZ1t LPAREN pp RPAREN
   H+ [periplasm] + 4-Hydroxybenzoate [periplasm] <=> 4-Hydroxybenzoate [cytosol] + H+ [cytosol]
   Genes: WP_085930859.1

136. Urea transport via facilitate diffusion (periplasm)
   Urea [periplasm] <=> Urea [cytosol]
   Genes: ACZ5DL_RS02135 [WP_012703049_1]

137. L-valine transport via ABC system (periplasm)
   ATP [cytosol] + H2O [cytosol] + L-Valine [periplasm] => ADP [cytosol] + H+ [cytosol] + Phosphate [cytosol] + L-Valine [cytosol]
   Genes: (ACZ5DL_RS14435 [WP_012700579_1] and livG [WP_012700580_1] and ACZ5DL_RS14425 [WP_012700581_1] and livH [WP_012700582_1] and ACZ5DL_RS14415 [WP_012700583_1]) or (ACZ5DL_RS11455 [WP_012701177_1] and ACZ5DL_RS11450 [WP_012701178_1] and livM [WP_012701179_1] and ACZ5DL_RS11440 [WP_012701180_1] and ACZ5DL_RS11435 [WP_012701181_1])

138. Vanillateproton symport transport
   H+ [periplasm] + Vanillate [periplasm] <=> H+ [cytosol] + Vanillate [cytosol]
   Genes: ACZ5DL_RS14120 [WP_012700639_1]

139. D-xylose transport in via proton symport (periplasm)
   H+ [periplasm] + D-Xylose [periplasm] => H+ [cytosol] + D-Xylose [cytosol]
   Genes: ACZ5DL_RS00055 [WP_012703450_1]

140. L-arabinose transport via proton symport (periplasm)
   L-Arabinose [periplasm] + H+ [periplasm] <=> L-Arabinose [cytosol] + H+ [cytosol]

141. L-arabinose transport via proton antiport (periplasm)
   L-Arabinose [cytosol] + H+ [periplasm] => H+ [cytosol] + L-Arabinose [periplasm]
   Genes: ACZ5DL_RS10995 [WP_012701277_1]

142. L-arginine transport via ABC system (periplasm), EC 3.6.3.21
   ATP [cytosol] + H2O [cytosol] + L-Arginine [periplasm] => ADP [cytosol] + L-Arginine [cytosol] + H+ [cytosol] + Phosphate [cytosol]
   Genes: ACZ5DL_RS13575 [WP_012700745_1] and ACZ5DL_RS13565 [WP_012700747_1]

143. L-arginine transport out via proton antiport (cytoplasm to periplasm)
   L-Arginine [cytosol] + H+ [periplasm] => H+ [cytosol] + L-Arginine [periplasm]
   Genes: WP_012701218.1

144. Citrate transport via succinate antiport (periplasm)
   Succinate [cytosol] + Citrate [periplasm] => Citrate [cytosol] + Succinate [periplasm]
   Genes: WP_085930874.1

145. Succinate transport via proton symport (2 H) (periplasm)
   2 H+ [periplasm] + Succinate [periplasm] => 2 H+ [cytosol] + Succinate [cytosol]
   Genes: ACZ5DL_RS09020 [WP_012701670_1] or ACZ5DL_RS08055 [WP_012701864_1]

146. D-carnitine outward transport (H+ antiport)
   D-Carnitine [periplasm] + H+ [periplasm] <=> D-Carnitine [cytosol] + H+ [cytosol]
   Genes: ACZ5DL_RS24465 [WP_012703502_1]

147. L-carnitine/D-carnitine antiporter (periplasm)
   D-Carnitine [cytosol] + L-Carnitine [periplasm] => L-Carnitine [cytosol] + D-Carnitine [periplasm]

148. Formate transport via proton symport (uptake only, periplasm)
   Formate [periplasm] + H+ [periplasm] => Formate [cytosol] + H+ [cytosol]
   Genes: ACZ5DL_RS24215 [WP_012703550_1]

149. Formate transport via diffusion (cytoplasm to periplasm)
   Formate [cytosol] => Formate [periplasm]
   Genes: ACZ5DL_RS24215 [WP_012703550_1]

150. Indole transport via proton symport, irreversible (periplasm)
   H+ [cytosol] + Indole [cytosol] => H+ [periplasm] + Indole [periplasm]
   Genes: WP_012698877.1 or (WP_012698877.1 and ACZ5DL_RS22670 [WP_012698878_1]) or (ACZ5DL_RS22670 [WP_012698878_1] and ACZ5DL_RS24040 [WP_012703585_1]) or (ACZ5DL_RS22670 [WP_012698878_1] and WP_012700256.1 and ACZ5DL_RS24040 [WP_012703585_1]) or (WP_012700256.1 and ACZ5DL_RS24040 [WP_012703585_1] and ACZ5DL_RS24035 [WP_012703586_1])

151. Indole transport via proton symport, reversible (periplasm)
   H+ [periplasm] + Indole [periplasm] <=> H+ [cytosol] + Indole [cytosol]

152. Lactose transport via proton aniport (periplasm)
   Lactose [cytosol] + H+ [periplasm] => H+ [cytosol] + Lactose [periplasm]
   Genes: ACZ5DL_RS10995 [WP_012701277_1]

153. Lactose transport via proton symport (periplasm)
   H+ [periplasm] + Lactose [periplasm] <=> H+ [cytosol] + Lactose [cytosol]
   Genes: ACZ5DL_RS24090 [WP_012703574_1]

154. L-lysine transport via ABC system (periplasm), EC 3.6.3.21
   ATP [cytosol] + H2O [cytosol] + L-Lysine [periplasm] => ADP [cytosol] + H+ [cytosol] + L-Lysine [cytosol] + Phosphate [cytosol]
   Genes: ACZ5DL_RS13575 [WP_012700745_1] and ACZ5DL_RS13565 [WP_012700747_1]

155. L-lysine transport out via proton antiport (cytoplasm to periplasm)
   L-Lysine [cytosol] + H+ [periplasm] => H+ [cytosol] + L-Lysine [periplasm]
   Genes: WP_012701218.1 or ACZ5DL_RS01740 [WP_012703114_1]

Subsystem: Transport, Inner Membrane